Fatty acid oxidation in Homo sapiens (part 2 of 2)
Subsystem of iPSC_DA (opencobra/cobratoolbox), a genome-scale metabolic model of Homo sapiens. It holds 227 reactions and 64 genes.

reaction | equation | compartment | EC | gene rule | PMID
MCDm: Malonyl Coenzyme A Decarboxylase, Mitochondrial | H+ + Malonyl Coenzyme A => CO2 + Acetyl Coenzyme A | mitochondrion | 4.1.1.9 | MLYCD | -
PHYHx: Phytanoyl Coenzyme A Dioxygenase, Peroxisomal | Oxygen + 2-Oxoglutarate + Phytanoyl Coenzyme A => CO2 + 2-Hydroxyphytanoyl Coenzyme A + Succinate | peroxisome | 1.14.11.18 | PHYH | -
HMR_3486 | 2-Hydroxyphytanoyl Coenzyme A => Formyl Coenzyme A + Pristanal | peroxisome | - | HACL1 or KRTAP11-1 | -
HMR_3488: Phytanoyl Coenzyme A Dioxygenase | NAD+ + H2O + Pristanal => H+ + NADH + (2R,6S,10S)-Pristanate | peroxisome | - | PHYH | -
RE3073X: Long-Chain-Aldehyde Dehydrogenase | NAD+ + H2O + Pristanal <=> 2 H+ + NADH + (2R,6S,10S)-Pristanate | peroxisome | - | - | -
SUCCTD: Transport of Succinate by Diffusion | Succinate [peroxisome] <=> Succinate [cytosol] | several | - | - | -
STRDNCCPT2: Carnitine Transferase | CoA + 6Z,9Z,12Z,15Z-Octadecatetraenoylcarnitine => L-Carnitine + Stearidonoyl Coenzyme A | mitochondrion | - | CPT2 | -
HMR_9719: Enoyl Coenzyme A Hydratase | 8 H2O + 8 NAD+ + 8 CoA + 4 FAD + Stearidonoyl Coenzyme A => 8 H+ + 8 NADH + 9 Acetyl Coenzyme A + 4 FADH2 | mitochondrion | - | ACAA1 or HSD17B10 or ACADVL or HADHA or ACADL or ACADM or ECHS1 or HADHB or HADH or ACAA2 or ACAD9 | -
TMNDNCCPT2: Carnitine Transferase | CoA + 5Z,8Z,11Z,14Z,17Z-Eicosapentaenoylcarnitine => L-Carnitine + Eicosa-5,8,11,14,17-All-Cis-Pentaenoyl Coenzyme A | mitochondrion | - | CPT2 | -
HMR_3428: Enoyl Coenzyme A Hydratase | 9 H2O + 9 NAD+ + 9 CoA + 4 FAD + Eicosa-5,8,11,14,17-All-Cis-Pentaenoyl Coenzyme A => 9 H+ + 9 NADH + 10 Acetyl Coenzyme A + 4 FADH2 | mitochondrion | - | ACAA1 or HSD17B10 or ACADVL or HADHA or ACADL or ACADM or ECHS1 or HADHB or HADH or ACAA2 or ACAD9 | -
r0308: Palmitoyl Coenzyme A Hydrolase | H+ + CoA + Arachidonate => H2O + Arachidonoyl Coenzyme A | peroxisome | - | ACOT7 or ACOT2 or PPT1 or ACOT4 or ACOT1 or PPT2 | -
r0637: Octanoyl Coenzyme A:L-Carnitine O-Octanoyltransferase | Octanoyl Coenzyme A (N-C8:0 Coenzyme A) + L-Carnitine => CoA + Octanoyl Carnitine | peroxisome | - | CROT | -
r0638: Trans-Dodec-2-Enoyl Coenzyme A Reductase | NADP+ + Lauroyl Coenzyme A <=> H+ + NADPH + Trans-Dodec-2-Enoyl Coenzyme A | mitochondrion | - | (PECR) or (MECR) | -
DCIm: Dodecenoyl-Coenzyme A Delta Isomerase | Trans-Dodec-2-Enoyl Coenzyme A <=> Cis-Dodec-3-Enoyl Coenzyme A | mitochondrion | - | (ECI1) or (ECI2) | -
r0735: Trans-Dec-2-Enoyl Coenzyme A Reductase | NADP+ + Decanoyl Coenzyme A (N-C10:0 Coenzyme A) <=> H+ + NADPH + Trans-Dec-2-Enoyl Coenzyme A | mitochondrion | - | (PECR) or (MECR) | -
r1251: Long-Chain-Fatty-Acid---Coa Ligase | ATP + CoA + Hexadecenoate (N-C16:1) => AMP + Diphosphate + Trans-Hexadec-2-Enoyl Coenzyme A | endoplasmic reticulum | - | ACSL4 or ACSL3 or ACSBG2 or SLC27A2 or ACSL1 or ACSL6 or ACSL5 | -
r1253: Long-Chain-Fatty-Acid---Coa Ligase | ATP + 8 H+ + CoA + Stearidonic Acid C18:4, N-3 => AMP + Diphosphate + Stearoyl Coenzyme A (N-C18:0 Coenzyme A) | endoplasmic reticulum | - | ACSL4 or ACSL3 or ACSBG2 or SLC27A2 or ACSL1 or ACSL6 or ACSL5 | -
r1262: Long-Chain-Fatty-Acid---Coa Ligase | Arachidonate + ATP + CoA => AMP + Diphosphate + Arachidonoyl Coenzyme A | endoplasmic reticulum | 6.2.1.15 | ACSL4 or ACSL3 or ACSBG2 or SLC27A2 or ACSL1 or ACSL6 or ACSL5 | -
r0441: Palmitoyl Coenzyme A:L-Carnitine O-Palmitoyltransferase | L-Carnitine + Arachidonoyl Coenzyme A <=> CoA + C20:4 Carnitine | endoplasmic reticulum | - | CPT1A and CPT2 | -
RE1518M | FAD + Cis,Cis-Myristo-5,8-Dienoyl Coenzyme A <=> FADH2 + Trans-2-Cis,Cis-5,8-Tetradecatrienoyl Coenzyme A | mitochondrion | - | (ACADL) or (ACOX1) | -
RE2998M: Acyl Coenzyme A Oxidase | Oxygen + Cis,Cis-Myristo-5,8-Dienoyl Coenzyme A => Hydrogen Peroxide + Trans-2-Cis,Cis-5,8-Tetradecatrienoyl Coenzyme A | mitochondrion | - | ACOX1 | -
RE3076X: Long-Chain-Aldehyde Dehydrogenase | NAD+ + H2O + Pristanal <=> 2 H+ + NADH + Pristanic Acid | peroxisome | - | - | -
RE3114R: Long-Chain-Fatty-Acid- Coenzyme A Ligase | ATP + CoA + Alpha-Linolenate => AMP + Diphosphate + Alpha-Linolenoyl Coenzyme A | endoplasmic reticulum | - | (SLC27A2) or (ACSL4) or (ACSL3) or (ACSL1) or (ACSL5) or (ACSL6) | -
RE3146R: Long-Chain-Fatty-Acid- Coenzyme A Ligase | ATP + CoA + 6Z,9Z,12Z,15Z,18Z,21Z-Tetracosahexaenoic Acid => AMP + Diphosphate + Tetracosa-6,9,12,15,18,21-All-Cis-Hexaenoyl Coenzyme A | endoplasmic reticulum | - | (SLC27A2) or (ACSL4) or (ACSL3) or (ACSL1) or (ACSL5) or (ACSL6) | -
RE3160R: Long-Chain-Fatty-Acid- Coenzyme A Ligase | ATP + CoA + 6Z,9Z,12Z,15Z,18Z-Tetracosapentaenoic Acid => AMP + Diphosphate + Tetracosa-6,9,12,15,18-All-Cis-Pentaenoyl Coenzyme A | endoplasmic reticulum | - | (SLC27A2) or (ACSL4) or (ACSL3) or (ACSL1) or (ACSL5) or (ACSL6) | -
RE3161C: RE3161 | H+ + Linoleic Coenzyme A + Malonyl Coenzyme A => CO2 + CoA + 3-Oxoeicosa-Cis,Cis-11,14-Dienoyl Coenzyme A | cytosol | - | (ELOVL4) or (ELOVL6) or (ELOVL5) or (ELOVL2) | -
RE3162C: RE3162 | H+ + NADPH + 3-Oxoeicosa-Cis,Cis-11,14-Dienoyl Coenzyme A <=> NADP+ + (3S)-Hydroxy-Eicosa-Cis,Cis-11,14-Dienoyl Coenzyme A | cytosol | - | - | -
RE3163C: RE3163 | (3S)-Hydroxy-Eicosa-Cis,Cis-11,14-Dienoyl Coenzyme A <=> H2O + Trans,Cis,Cis-2,11,14-Eicosatrienoyl Coenzyme A | cytosol | - | - | -
RE3164C: RE3164 | H+ + NADPH + Trans,Cis,Cis-2,11,14-Eicosatrienoyl Coenzyme A <=> NADP+ + (11Z,14Z)-Icosadienoyl Coenzyme A | cytosol | - | - | -
HMR_0430: Palmitoyl Coenzyme A Hydrolase | H2O + (11Z,14Z)-Icosadienoyl Coenzyme A => CoA + 11Z,14Z-Eicosadienoic Acid | cytosol | - | ACOT7 or ACOT2 or BAAT or ACOT4 or ACOT1 or ACOT6 or LOC344967 | -
2MB2COAc: Transport of 2-Methylcrotonoyl Coenzyme A into Cytosol | 2-Methylcrotonoyl Coenzyme A [mitochondrion] <=> 2-Methylcrotonoyl Coenzyme A [cytosol] | several | - | DBI | -
3HBCOARc: Transport of (R)-3-Hydroxybutanoyl Coenzyme A into Cytosol | (R)-3-Hydroxybutanoyl Coenzyme A [mitochondrion] <=> (R)-3-Hydroxybutanoyl Coenzyme A [cytosol] | several | - | DBI | -
DCATDc: Transport of Decanoate (N-C10:0) by Diffusion | Decanoate (N-C10:0) [extracellular space] <=> Decanoate (N-C10:0) [cytosol] | several | - | SLC27A2 | -
DOCO13EFATP: Absorption Or Uptake of 13-Docosenoic Acid into Cells | ATP [cytosol] + CoA [cytosol] + 13-Docosenoate [extracellular space] => AMP [cytosol] + Diphosphate [cytosol] + 13-Docosenoyl Coenzyme A [cytosol] | several | - | SLC27A1 or SLC27A2 or SLC27A3 or SLC27A4 or SLC27A5 or SLC27A6 | -
DOCOSACTDe: Uptake of Docosanoic Acid by Cells by Diffusion | Docosanoic Acid [extracellular space] <=> Docosanoic Acid [cytosol] | several | - | - | -
DOCOSACTDr: Transport of Docosanoic Acid by Diffusion | Docosanoic Acid [cytosol] <=> Docosanoic Acid [endoplasmic reticulum] | several | - | - | -
OCT11EFATP: Uptake of Vaccenic Acid | ATP [cytosol] + CoA [cytosol] + Vaccenic Acid [extracellular space] => AMP [cytosol] + Diphosphate [cytosol] + 11-Octadecenoyl Coenzyme A [cytosol] | several | - | SLC27A1 or SLC27A2 or SLC27A3 or SLC27A4 or SLC27A5 or SLC27A6 | -
HMR_0234: Palmitoyl Coenzyme A Hydrolase | H2O + 7Z-Hexadecenoyl Coenzyme A => CoA + 7Z-Hexadecenoic Acid | cytosol | - | ACOT7 or ACOT2 or BAAT or ACOT4 or ACOT1 or ACOT6 or LOC344967 | -
HMR_0246: Palmitoyl Coenzyme A Hydrolase | H2O + 9Z-Heptadecenoyl Coenzyme A => CoA + 9Z-Heptadecenoic Acid | cytosol | - | ACOT7 or ACOT2 or BAAT or ACOT4 or ACOT1 or ACOT6 or LOC344967 | -
HMR_0256: Palmitoyl Coenzyme A Hydrolase | H2O + 13Z-Octadecenoyl Coenzyme A => CoA + 13Z-Octadecenoic Acid | cytosol | - | ACOT7 or ACOT2 or BAAT or ACOT4 or ACOT1 or ACOT6 or LOC344967 | -
HMR_0298: Palmitoyl Coenzyme A Hydrolase | H2O + 9Z-Eicosenoyl Coenzyme A => CoA + 9Z-Eicosenoic Acid | cytosol | - | ACOT7 or ACOT2 or BAAT or ACOT4 or ACOT1 or ACOT6 or LOC344967 | -
HMR_3053: HMR 3053 | 11 NAD+ + 11 CoA + 7 Oxygen + 11 H2O + 12Z,15Z,18Z,21Z-Tetracosatetraenoyl Coenzyme A => 11 H+ + 11 NADH + 12 Acetyl Coenzyme A + 7 Hydrogen Peroxide | peroxisome | - | - | -
CSNATp: Carnitine O-Acetyltransferase, Reverse Direction, Peroxisomal | Acetyl Coenzyme A + L-Carnitine <=> CoA + O-Acetylcarnitine | peroxisome | 2.3.1.7 | CRAT | -
HMR_3056: HMR 3056 | 10 NAD+ + 10 CoA + 10 Oxygen + 10 H2O + Tricosanoyl Coenzyme A => 10 H+ + 10 NADH + 10 Acetyl Coenzyme A + 10 Hydrogen Peroxide + Propanoyl Coenzyme A | peroxisome | - | - | -
CSNAT3x: Carnitine O-Aceyltransferase, Peroxisomal | L-Carnitine + Propanoyl Coenzyme A <=> CoA + O-Propanoylcarnitine | peroxisome | - | CRAT | -
HMR_3107: Medium-Chain Acyl Coenzyme A Dehydrogenase | FAD + Docosanoyl Coenzyme A => FADH2 + (2E)-Docosenoyl Coenzyme A | mitochondrion | - | ACADVL or ACADL or ACADM or ACAD9 | -
HMR_3108: Enoyl Coenzyme A Hydratase | H2O + (2E)-Docosenoyl Coenzyme A => 3-Hydroxydocosanoyl Coenzyme A | mitochondrion | - | HADHA or ECHS1 | -
HMR_3109: 3-Hydroxyacyl Coenzyme A Dehydrogenase | NAD+ + 3-Hydroxydocosanoyl Coenzyme A => H+ + NADH + 3-Oxodocosanoyl Coenzyme A | mitochondrion | - | HSD17B10 or HADHA or HADH | -
HMR_3110: Acetyl Coenzyme A C-Acyltransferase | CoA + 3-Oxodocosanoyl Coenzyme A => Acetyl Coenzyme A + Arachidoyl Coenzyme A | mitochondrion | - | HADHA or HADHB or ACAA2 | -
FAOXC200180m: Beta Oxidation of Long Chain Fatty Acid | H2O + NAD+ + CoA + FAD + Arachidoyl Coenzyme A => H+ + NADH + Acetyl Coenzyme A + FADH2 + Stearoyl Coenzyme A (N-C18:0 Coenzyme A) | mitochondrion | - | (ACADS) or (ACADM) | -
HMR_3115: Medium-Chain Acyl Coenzyme A Dehydrogenase | FAD + Stearoyl Coenzyme A (N-C18:0 Coenzyme A) => FADH2 + (2E)-Octadecenoyl Coenzyme A | mitochondrion | - | ACADVL or ACADL or ACADM or ACAD9 | -
FAOXC1811601m: Beta Oxidation Fatty Acid | 5 H2O + 5 NAD+ + 5 CoA + 4 FAD + (2E)-Octadecenoyl Coenzyme A => 5 H+ + 5 NADH + 5 Acetyl Coenzyme A + 4 FADH2 + Octanoyl Coenzyme A (N-C8:0 Coenzyme A) | mitochondrion | - | (ACADS) or (ACADM) | -
HMR_3170: Medium-Chain Acyl Coenzyme A Dehydrogenase | FAD + Heneicosanoyl Coenzyme A => FADH2 + (2E)-Heneicosenoyl Coenzyme A | mitochondrion | - | ACADVL or ACADL or ACADM or ACAD9 | -
HMR_3171: Enoyl Coenzyme A Hydratase | H2O + (2E)-Heneicosenoyl Coenzyme A => 3-Hydroxyheneicosanoyl Coenzyme A | mitochondrion | - | HADHA or ECHS1 | -
HMR_3172: 3-Hydroxyacyl Coenzyme A Dehydrogenase | NAD+ + 3-Hydroxyheneicosanoyl Coenzyme A => H+ + NADH + 3-Oxoheneicosanoyl Coenzyme A | mitochondrion | - | HSD17B10 or HADHA or HADH | -
HMR_3173: Acetyl Coenzyme A C-Acyltransferase | CoA + 3-Oxoheneicosanoyl Coenzyme A => Acetyl Coenzyme A + Nonadecanoyl Coenzyme A | mitochondrion | - | HADHA or HADHB or ACAA2 | -
HMR_3174: Medium-Chain Acyl Coenzyme A Dehydrogenase | FAD + Nonadecanoyl Coenzyme A => FADH2 + (2E)-Nonadecenoyl Coenzyme A | mitochondrion | - | ACADVL or ACADL or ACADM or ACAD9 | -
HMR_3175: Enoyl Coenzyme A Hydratase | H2O + (2E)-Nonadecenoyl Coenzyme A => 3-Hydroxynonadecanoyl Coenzyme A | mitochondrion | - | HADHA or ECHS1 | -
HMR_3176: 3-Hydroxyacyl Coenzyme A Dehydrogenase | NAD+ + 3-Hydroxynonadecanoyl Coenzyme A => H+ + NADH + 3-Oxononadecanoyl Coenzyme A | mitochondrion | - | HSD17B10 or HADHA or HADH | -
HMR_3177: Acetyl Coenzyme A C-Acyltransferase | CoA + 3-Oxononadecanoyl Coenzyme A => Acetyl Coenzyme A + Heptadecanoyl Coenzyme A | mitochondrion | - | HADHA or HADHB or ACAA2 | -
HPDECECOAm: Dehydrogenation of Heptadecanoyl Coa | FAD + Heptadecanoyl Coenzyme A => FADH2 + Trans-Delta-2-Heptadecanoyl Coenzyme A | mitochondrion | - | ACADL | -
HPDECEm: Hydrolysis of Heptadecenoyl Coa | H2O + Trans-Delta-2-Heptadecanoyl Coenzyme A => H+ + CoA + Trans-Delta-2-Heptadecanoic Acid | mitochondrion | - | ACOT2 or ACOT7 or ACOT8 or ACOT13 | -
HMR_3186: Medium-Chain Acyl Coenzyme A Dehydrogenase | FAD + Tridecanoyl Coenzyme A => FADH2 + (2E)-Tridecenoyl Coenzyme A | mitochondrion | - | ACADVL or ACADL or ACADM or ACAD9 | -
HMR_3187: Enoyl Coenzyme A Hydratase | H2O + (2E)-Tridecenoyl Coenzyme A => 3-Hydroxytridecanoyl Coenzyme A | mitochondrion | - | HADHA or ECHS1 | -
HMR_3188: 3-Hydroxyacyl Coenzyme A Dehydrogenase | NAD+ + 3-Hydroxytridecanoyl Coenzyme A => H+ + NADH + 3-Oxotridecanoyl Coenzyme A | mitochondrion | - | HSD17B10 or HADHA or HADH | -
HMR_3189: Acetyl Coenzyme A C-Acyltransferase | CoA + 3-Oxotridecanoyl Coenzyme A => Acetyl Coenzyme A + Undecanoyl Coenzyme A | mitochondrion | - | HADHA or HADHB or ACAA2 | -
HMR_3190: Medium-Chain Acyl Coenzyme A Dehydrogenase | FAD + Undecanoyl Coenzyme A => FADH2 + (2E)-Undecenoyl Coenzyme A | mitochondrion | - | ACADM or ACAD9 | -
HMR_3191: Enoyl Coenzyme A Hydratase | H2O + (2E)-Undecenoyl Coenzyme A => 3-Hydroxyundecanoyl Coenzyme A | mitochondrion | - | HADHA or ECHS1 | -
HMR_3192: 3-Hydroxyacyl Coenzyme A Dehydrogenase | NAD+ + 3-Hydroxyundecanoyl Coenzyme A => H+ + NADH + 3-Oxoundecanoyl Coenzyme A | mitochondrion | - | HSD17B10 or HADHA or HADH | -
HMR_3193: Acetyl Coenzyme A C-Acyltransferase | CoA + 3-Oxoundecanoyl Coenzyme A => Acetyl Coenzyme A + Nonanoyl Coenzyme A | mitochondrion | - | HADHA or HADHB or ACAA2 | -
HMR_3194: Medium-Chain Acyl Coenzyme A Dehydrogenase | FAD + Nonanoyl Coenzyme A => FADH2 + (2E)-Nonenoyl Coenzyme A | mitochondrion | - | ACADM or ACAD9 | -
HMR_3195: Enoyl Coenzyme A Hydratase | H2O + (2E)-Nonenoyl Coenzyme A => 3-Hydroxynonanoyl Coenzyme A | mitochondrion | - | HADHA or ECHS1 | -
HMR_3196: 3-Hydroxyacyl Coenzyme A Dehydrogenase | NAD+ + 3-Hydroxynonanoyl Coenzyme A => H+ + NADH + 3-Oxononanoyl Coenzyme A | mitochondrion | - | HSD17B10 or HADHA or HADH | -
HMR_3197: Acetyl Coenzyme A C-Acyltransferase | CoA + 3-Oxononanoyl Coenzyme A => Acetyl Coenzyme A + Heptanoyl Coenzyme A | mitochondrion | - | HADHA or HADHB or ACAA2 | -
HMR_3198: Medium-Chain Acyl Coenzyme A Dehydrogenase | FAD + Heptanoyl Coenzyme A => FADH2 + (2E)-Heptenoyl Coenzyme A | mitochondrion | - | ACADM or ACAD9 | -
HMR_3199: Enoyl Coenzyme A Hydratase | H2O + (2E)-Heptenoyl Coenzyme A => 3-Hydroxyheptanoyl Coenzyme A | mitochondrion | - | HADHA or ECHS1 | -
HMR_3200: 3-Hydroxyacyl Coenzyme A Dehydrogenase | NAD+ + 3-Hydroxyheptanoyl Coenzyme A => H+ + NADH + 3-Oxoheptanoyl Coenzyme A | mitochondrion | - | HSD17B10 or HADHA or HADH | -
HMR_3201: Acetyl Coenzyme A C-Acyltransferase | CoA + 3-Oxoheptanoyl Coenzyme A => Acetyl Coenzyme A + Pentanoyl Coenzyme A | mitochondrion | - | HADHA or HADHB or ACAA2 | -
HMR_3202: 2-Methyl-Branched-Chain-Enoyl Coenzyme A Reductase | FAD + Pentanoyl Coenzyme A => FADH2 + (2E)-Pentenoyl Coenzyme A | mitochondrion | - | ACADSB | -
HMR_3203: Enoyl Coenzyme A Hydratase | H2O + (2E)-Pentenoyl Coenzyme A => 3-Hydroxypentanoyl Coenzyme A | mitochondrion | - | HADHA or ECHS1 | -
HMR_3204: 3-Hydroxyacyl Coenzyme A Dehydrogenase | NAD+ + 3-Hydroxypentanoyl Coenzyme A => H+ + NADH + 3-Oxopentanoyl Coenzyme A | mitochondrion | - | HSD17B10 or HADHA or HADH | -
HMR_3205: Acetyl Coenzyme A C-Acyltransferase | CoA + 3-Oxopentanoyl Coenzyme A => Acetyl Coenzyme A + Propanoyl Coenzyme A | mitochondrion | - | HADHA or HADHB or ACAA2 | -
HMR_3218: Medium-Chain Acyl Coenzyme A Dehydrogenase | FAD + Docosenoyl Coenzyme A => FADH2 + Trans,Cis-2,13-Docosadienoyl Coenzyme A | mitochondrion | - | ACADVL or ACADL or ACADM or ACAD9 | -
HMR_3219: Enoyl Coenzyme A Hydratase | H2O + Trans,Cis-2,13-Docosadienoyl Coenzyme A => 3(S)-Hydroxy-13Cis-Docosenoyl Coenzyme A | mitochondrion | - | HADHA or ECHS1 | -
HMR_3220: 3-Hydroxyacyl Coenzyme A Dehydrogenase | NAD+ + 3(S)-Hydroxy-13Cis-Docosenoyl Coenzyme A => H+ + NADH + 3-Oxo-13Cis-Docosenoyl Coenzyme A | mitochondrion | - | HSD17B10 or HADHA or HADH | -
HMR_3221: Acetyl Coenzyme A C-Acyltransferase | CoA + 3-Oxo-13Cis-Docosenoyl Coenzyme A => Acetyl Coenzyme A + 11Z-Eicosenoyl Coenzyme A | mitochondrion | - | HADHA or HADHB or ACAA2 | -
HMR_3234: Medium-Chain Acyl Coenzyme A Dehydrogenase | FAD + 5Z-Tetradecenoyl Coenzyme A => FADH2 + Trans,Cis-Myristo-2,5-Dienoyl Coenzyme A | mitochondrion | - | ACADVL or ACADL or ACADM or ACAD9 | -
HMR_3235: Enoyl Coenzyme A Hydratase | H2O + Trans,Cis-Myristo-2,5-Dienoyl Coenzyme A => Cis-(3S)-Hydroxytetradec-5-Enoyl Coenzyme A | mitochondrion | - | HADHA or ECHS1 | -
HMR_3236: 3-Hydroxyacyl Coenzyme A Dehydrogenase | NAD+ + Cis-(3S)-Hydroxytetradec-5-Enoyl Coenzyme A => H+ + NADH + 3-Oxomyrist-5-Enoyl Coenzyme A | mitochondrion | - | HSD17B10 or HADHA or HADH | -
HMR_3237: Acetyl Coenzyme A C-Acyltransferase | CoA + 3-Oxomyrist-5-Enoyl Coenzyme A => Acetyl Coenzyme A + Cis-Dodec-3-Enoyl Coenzyme A | mitochondrion | - | HADHA or HADHB or ACAA2 | -
HMR_3240: Medium-Chain Acyl Coenzyme A Dehydrogenase | FAD + 13Z-Eicosenoyl Coenzyme A => FADH2 + Trans,Cis-2,13-Eicosadienoyl Coenzyme A | mitochondrion | - | ACADVL or ACADL or ACADM or ACAD9 | -
HMR_3241: Enoyl Coenzyme A Hydratase | H2O + Trans,Cis-2,13-Eicosadienoyl Coenzyme A => 3(S)-Hydroxy-13-Cis-Eicosenoyl Coenzyme A | mitochondrion | - | HADHA or ECHS1 | -
HMR_3242: 3-Hydroxyacyl Coenzyme A Dehydrogenase | NAD+ + 3(S)-Hydroxy-13-Cis-Eicosenoyl Coenzyme A => H+ + NADH + 3-Oxo-13-Cis-Eicosenoyl Coenzyme A | mitochondrion | - | HSD17B10 or HADHA or HADH | -
HMR_3243: Acetyl Coenzyme A C-Acyltransferase | CoA + 3-Oxo-13-Cis-Eicosenoyl Coenzyme A => Acetyl Coenzyme A + 11Z-Octadecenoyl Coenzyme A | mitochondrion | - | HADHA or HADHB or ACAA2 | -
HMR_3326: Acyl Coenzyme A Oxidase | Oxygen + 17Z-Hexacosenoyl Coenzyme A => Hydrogen Peroxide + Trans,Cis-2,17-Hexacosadienoyl Coenzyme A | peroxisome | - | ACOX3 or ACOX1 | -
HMR_3327: Enoyl Coenzyme A Hydratase | H2O + Trans,Cis-2,17-Hexacosadienoyl Coenzyme A => 3(S)-Hydroxy-Hexacosenoyl Coenzyme A | peroxisome | - | EHHADH | -
HMR_3328: 3-Hydroxyacyl Coenzyme A Dehydrogenase | NAD+ + 3(S)-Hydroxy-Hexacosenoyl Coenzyme A => H+ + NADH + 3-Oxo-Hexacosenoyl Coenzyme A | peroxisome | - | EHHADH or HSD17B4 | -
HMR_3329: Acetyl Coenzyme A C-Acyltransferase | CoA + 3-Oxo-Hexacosenoyl Coenzyme A => Acetyl Coenzyme A + Cis-15-Tetracosenoyl Coenzyme A | peroxisome | - | ACAA1 or MYO5B | -
HMR_3396: HMR 3396 | 7 H2O + 7 NAD+ + 7 CoA + 6 FAD + 10Z-Heptadecenoyl Coenzyme A => 7 H+ + 7 NADH + 7 Acetyl Coenzyme A + Propanoyl Coenzyme A + 6 FADH2 | mitochondrion | - | - | -
HMR_3397: HMR 3397 | 7 H2O + 7 NAD+ + 7 CoA + 6 FAD + 9Z-Heptadecenoyl Coenzyme A => 7 H+ + 7 NADH + 7 Acetyl Coenzyme A + Propanoyl Coenzyme A + 6 FADH2 | mitochondrion | - | - | -
HMR_3408: Enoyl Coenzyme A Hydratase | 8 H2O + 8 NAD+ + 8 CoA + 7 FAD + 7Z-Octadecenoyl Coenzyme A => 8 H+ + 8 NADH + 9 Acetyl Coenzyme A + 7 FADH2 | mitochondrion | - | ACAA1 or HSD17B10 or ACADVL or HADHA or ACADL or ACADM or ECHS1 or HADHB or HADH or ACAA2 or ACAD9 | -
HMR_3411: Enoyl Coenzyme A Hydratase | 9 H2O + 9 NAD+ + 9 CoA + 8 FAD + 9Z-Eicosenoyl Coenzyme A => 9 H+ + 9 NADH + 10 Acetyl Coenzyme A + 8 FADH2 | mitochondrion | - | ACAA1 or HSD17B10 or ACADVL or HADHA or ACADL or ACADM or ECHS1 or HADHB or HADH or ACAA2 or ACAD9 | -
HMR_3413: Enoyl Coenzyme A Hydratase | 9 H2O + 9 NAD+ + 9 CoA + 7 FAD + 8Z,11Z-Eicosadienoyl Coenzyme A => 9 H+ + 9 NADH + 10 Acetyl Coenzyme A + 7 FADH2 | mitochondrion | - | ACAA1 or HSD17B10 or ACADVL or HADHA or ACADL or ACADM or ECHS1 or HADHB or HADH or ACAA2 or ACAD9 | -
HMR_3414: Enoyl Coenzyme A Hydratase | 9 H2O + 9 NAD+ + 9 CoA + 6 FAD + 5Z,8Z,11Z-Eicosatrienoyl Coenzyme A => 9 H+ + 9 NADH + 10 Acetyl Coenzyme A + 6 FADH2 | mitochondrion | - | ACAA1 or HSD17B10 or ACADVL or HADHA or ACADL or ACADM or ECHS1 or HADHB or HADH or ACAA2 or ACAD9 | -
HMR_3416: Enoyl Coenzyme A Hydratase | 10 H2O + 10 NAD+ + 10 CoA + 9 FAD + 11Z-Docosenoyl Coenzyme A => 10 H+ + 10 NADH + 11 Acetyl Coenzyme A + 9 FADH2 | mitochondrion | - | ACAA1 or HSD17B10 or ACADVL or HADHA or ACADL or ACADM or ECHS1 or HADHB or HADH or ACAA2 or ACAD9 | -
HMR_3423: Enoyl Coenzyme A Hydratase | 9 H2O + 9 NAD+ + 9 CoA + 7 FAD + (11Z,14Z)-Icosadienoyl Coenzyme A => 9 H+ + 9 NADH + 10 Acetyl Coenzyme A + 7 FADH2 | mitochondrion | - | ACAA1 or HSD17B10 or ACADVL or HADHA or ACADL or ACADM or ECHS1 or HADHB or HADH or ACAA2 or ACAD9 | -
HMR_3424: Enoyl Coenzyme A Hydratase | 10 H2O + 10 NAD+ + 10 CoA + 8 FAD + 13Z,16Z-Docosadienoyl Coenzyme A => 10 H+ + 10 NADH + 11 Acetyl Coenzyme A + 8 FADH2 | mitochondrion | - | ACAA1 or HSD17B10 or ACADVL or HADHA or ACADL or ACADM or ECHS1 or HADHB or HADH or ACAA2 or ACAD9 | -
HMR_3425: Enoyl Coenzyme A Hydratase | 10 H2O + 10 NAD+ + 10 CoA + 7 FAD + 10Z,13Z,16Z-Docosatrienoyl Coenzyme A => 10 H+ + 10 NADH + 11 Acetyl Coenzyme A + 7 FADH2 | mitochondrion | - | ACAA1 or HSD17B10 or ACADVL or HADHA or ACADL or ACADM or ECHS1 or HADHB or HADH or ACAA2 or ACAD9 | -
HMR_3431: Enoyl Coenzyme A Hydratase | 9 H2O + 9 NAD+ + 9 CoA + 6 FAD + 11Z,14Z,17Z-Eicosatrienoyl Coenzyme A => 9 H+ + 9 NADH + 10 Acetyl Coenzyme A + 6 FADH2 | mitochondrion | - | ACAA1 or HSD17B10 or ACADVL or HADHA or ACADL or ACADM or ECHS1 or HADHB or HADH or ACAA2 or ACAD9 | -
HMR_3432: Enoyl Coenzyme A Hydratase | 10 H2O + 10 NAD+ + 10 CoA + 7 FAD + 13Z,16Z,19Z-Docosatrienoyl Coenzyme A => 10 H+ + 10 NADH + 11 Acetyl Coenzyme A + 7 FADH2 | mitochondrion | - | ACAA1 or HSD17B10 or ACADVL or HADHA or ACADL or ACADM or ECHS1 or HADHB or HADH or ACAA2 or ACAD9 | -
HMR_3433: Enoyl Coenzyme A Hydratase | 10 H2O + 10 NAD+ + 10 CoA + 6 FAD + 10Z,13Z,16Z,19Z-Docosatetraenoyl Coenzyme A => 10 H+ + 10 NADH + 11 Acetyl Coenzyme A + 6 FADH2 | mitochondrion | - | ACAA1 or HSD17B10 or ACADVL or HADHA or ACADL or ACADM or ECHS1 or HADHB or HADH or ACAA2 or ACAD9 | -